Base excision repair - Bifidobacterium animalis subsp. lactis V9
KEGG pathway blv03410
Organism: Bifidobacterium animalis subsp. lactis V9 (Prokaryotes > Bacteria > Actinomycetota > Bifidobacterium)
Derived from the reference map by orthology, which does not show that the pathway is active here.
Class: Genetic Information Processing > Replication and repair

[Genes]
- BalV_1416: Putative EndoIII-related endonuclease [K10773; EC 3.2.2.-, 4.2.99.18]
- BalV_0630: uracil-DNA glycosylase [K03648; EC 3.2.2.27]
- BalV_1302: A/G-specific adenine glycosylase [K03575; EC 3.2.2.31]
- BalV_1104: exodeoxyribonuclease [K01142; EC 3.1.11.2]
- BalV_0944: DNA polymerase I [K02335; EC 2.7.7.7]
- BalV_0672: LigA [K01972; EC 6.5.1.2]
